Cardiolipin Biosynthesis CL(14:1(9Z)/14:1(11Z)/15:1(9Z)/25:1(11Z)) (PW010402)

Organism: Saccharomyces cerevisiae S288C
Source: YMDB

Reactions of these enzymes among the pathway's metabolites
1. PA(14:1(9Z)/14:1(11Z)) + Hydrogen Ion + Cytidine triphosphate => Pyrophosphate + CDP-DG(14:1(9Z)/14:1(11Z)); enzyme: Phosphatidate cytidylyltransferase (CDS1), Phosphatidate cytidylyltransferase, mitochondrial (TAM41)
2. CDP-DG(14:1(9Z)/14:1(11Z)) + Glycerol 3-phosphate => PGP(16:0/16:0) + Hydrogen Ion + Cytidine monophosphate; enzyme: CDP-diacylglycerol--glycerol-3-phosphate 3-phosphatidyltransferase (PGS1)
3. PGP(16:0/16:0) + water => phosphate + PG(16:0/16:0); enzyme: Phosphatidylglycerophosphatase GEP4, mitochondrial (GEP4)
4. PG(16:0/16:0) + CDP-DG(15:1(9Z)/25:1(11Z)) => Cytidine monophosphate + Hydrogen Ion + CL(14:1(9Z)/14:1(11Z)/15:1(9Z)/25:1(11Z)); enzyme: Cardiolipin synthase (CRD1)
5. CL(14:1(9Z)/14:1(11Z)/15:1(9Z)/25:1(11Z)) => 1-MLCL(0:0/16:0/16:0/16:0); enzyme: Cld1p (N1P9W4)
6. 2-MLCL(16:0/16:0/16:0/0:0) => CL(14:1(9Z)/14:1(11Z)/15:1(9Z)/25:1(11Z)); enzyme: Taz1p (N1NWI7)

Proteins
Probable 1-acyl-sn-glycerol-3-phosphate acyltransferase (SLC1, YDL052C, P33333); Glycerol-3-phosphate O-acyltransferase 1 (GPT1, YBL011W, P32784); Glycerol-3-phosphate O-acyltransferase 2 (GPT2, YKR067W, P36148); Lysophospholipid acyltransferase (ALE1, YOR175C, Q08548); CDP-diacylglycerol--glycerol-3-phosphate 3-phosphatidyltransferase (PGS1, YCL004W, P25578); Phosphatidate cytidylyltransferase (CDS1, YBR029C, P38221); Cardiolipin synthase (CRD1, YDL142C, Q07560); Lipase 5 (TGL5, YOR081C, Q12043); Lipase 4 (TGL4, YKR089C, P36165); Phosphatidylglycerophosphatase GEP4, mitochondrial (GEP4, YHR100C, P38812); Taz1p (N1NWI7); Cld1p (N1P9W4); Mitochondrial distribution and morphology protein 35 (MDM35, YKL053C-A, O60200); Mitochondrial distribution and morphology protein 10 (MDM10, YAL010C, P18409); Maintenance of mitochondrial morphology protein 1 (MMM1, YLL006W, P41800); Mitochondrial distribution and morphology protein 34 (MDM34, YGL219C, P53083); Phosphatidate cytidylyltransferase, mitochondrial (TAM41, YGR046W, P53230); Protein UPS1, mitochondrial (UPS1, YLR193C, Q05776); Lysophosphatidic acid:oleoyl-CoA acyltransferase 1 (LOA1, YPR139C, Q06508); Mitochondrial distribution and morphology protein 12 (MDM12, YOL009C, Q92328)

Metabolites
Coenzyme A; Glycerol 3-phosphate; Pyrophosphate; LPA(16:0/0:0); Cytidine triphosphate; Palmityl-CoA; Dihydroxyacetone phosphate; Cytidine monophosphate; NADPH; NADP; hexadec-2-enoyl-CoA; palmitoyl-CoA; hydron; water; phosphate; PA(16:0/16:1(9Z)); CL(14:1(9Z)/14:1(11Z)/15:1(9Z)/25:1(11Z)); 1-MLCL(0:0/16:0/16:0/16:0); 2-MLCL(16:0/16:0/16:0/0:0); CDP-DG(14:1(9Z)/14:1(11Z)); CDP-DG(15:1(9Z)/25:1(11Z)); PA(14:1(9Z)/14:1(11Z)); PGP(16:0/16:0); PG(16:0/16:0); Glycerone phosphate